# Microbial metabolism in diverse environments - Actinomycetospora sp. NBC_00405 (part 2 of 3)
KEGG pathway acty01120
Organism: Actinomycetospora sp. NBC_00405 (Prokaryotes > Bacteria > Actinomycetota > Actinomycetospora)
The steps and any description are KEGG's general ones. This genome's genes are matched to them by orthology.

Further reactions:
- Glycine <=> L-Serine. 5,10-Methylenetetrahydrofolate + Glycine + H2O <=> Tetrahydrofolate + L-Serine (R00945, EC 2.1.2.1). Catalysed by glycine hydroxymethyltransferase: OG774_11985, OG774_13615.
- D-Glycerate <=> 2-Phospho-D-glycerate. D-Glycerate + ATP <=> 2-Phospho-D-glycerate + ADP (R08572, EC 2.7.1.165). Catalysed by glycerate 2-kinase: OG774_02950.
- 2-Phospho-D-glycerate <=> Phosphoenolpyruvate. 2-Phospho-D-glycerate <=> Phosphoenolpyruvate + H2O (R00658, EC 4.2.1.11). Catalysed by enolase 1/2/3: eno (OG774_26655).
- 5,10-Methylenetetrahydromethanopterin <=> 5-Methyl-5,6,7,8-tetrahydromethanopterin. 5,10-Methylenetetrahydromethanopterin + Reduced coenzyme F420 <=> 5-Methyl-5,6,7,8-tetrahydromethanopterin + Coenzyme F420 (R04464, EC 1.5.98.2). Catalysed by 5,10-methylenetetrahydromethanopterin reductase: OG774_02155.
- Nicotine <=> (S)-6-Hydroxynicotine. Nicotine + Acceptor + H2O <=> (S)-6-Hydroxynicotine + Reduced acceptor (R02860, EC 1.5.99.4). Catalysed by nicotine dehydrogenase subunit A: OG774_07250.
- (R)-Nicotine <=> (R)-6-Hydroxynicotine. (R)-Nicotine + Acceptor + H2O <=> (R)-6-Hydroxynicotine + Reduced acceptor (R07946, EC 1.5.99.4). Catalysed by nicotine dehydrogenase subunit A: OG774_07250.
- 6-Hydroxypseudooxynicotine <=> 2,6-Dihydroxypseudooxynicotine. 6-Hydroxypseudooxynicotine + Acceptor + H2O <=> 2,6-Dihydroxypseudooxynicotine + Reduced acceptor (R07514, EC 1.5.99.14). Catalysed by 6-hydroxypseudooxynicotine dehydrogenase subunit alpha: OG774_11410, OG774_13220.
- Acetate <=> Acetyl phosphate. ATP + Acetate <=> ADP + Acetyl phosphate (R00315, EC 2.7.2.1). Catalysed by acetate kinase: OG774_13455.
- Acetate <=> Acetyl-CoA. ATP + Acetate + CoA <=> AMP + Diphosphate + Acetyl-CoA (R00235, EC 6.2.1.1). Catalysed by acetyl-CoA synthetase: OG774_00990, acs (OG774_08450), acs (OG774_09660), OG774_27850, OG774_28790.
- Formate + Tetrahydrofolate <=> 10-Formyltetrahydrofolate. Tetrahydrofolate + Formate + ATP <=> ADP + Orthophosphate + 10-Formyltetrahydrofolate (R00943, EC 6.3.4.3). Catalysed by formate--tetrahydrofolate ligase: OG774_18995.
- 10-Formyltetrahydrofolate <=> 5,10-Methenyltetrahydrofolate. 5,10-Methenyltetrahydrofolate + H2O <=> 10-Formyltetrahydrofolate + H+ (R01655, EC 3.5.4.9). Catalysed by methylenetetrahydrofolate dehydrogenase (NADP+) / methenyltetrahydrofolate cyclohydrolase: OG774_25225.
- 5,10-Methenyltetrahydrofolate <=> 5,10-Methylenetetrahydrofolate. 5,10-Methylenetetrahydrofolate + NADP+ <=> 5,10-Methenyltetrahydrofolate + NADPH (R01220, EC 1.5.1.5). Catalysed by methylenetetrahydrofolate dehydrogenase (NADP+) / methenyltetrahydrofolate cyclohydrolase: OG774_25225.
- 5,10-Methylenetetrahydrofolate <=> 5-Methyltetrahydrofolate. 5-Methyltetrahydrofolate + NAD+ <=> 5,10-Methylenetetrahydrofolate + NADH + H+ (R07168, EC 1.5.1.54). Catalysed by methylenetetrahydrofolate reductase (NADH): OG774_03135, OG774_10625, OG774_28230; methionine synthase / methylenetetrahydrofolate reductase (NADH): OG774_07210, OG774_16990.
- (2R)-3-Sulfolactate <=> 3-Sulfopyruvate. (2R)-3-Sulfolactate + NAD+ <=> 3-Sulfopyruvate + NADH + H+ (R07136, EC 1.1.1.37). Catalysed by malate dehydrogenase: OG774_03300.
- L-Aspartate <=> 4-Phospho-L-aspartate. ATP + L-Aspartate <=> ADP + 4-Phospho-L-aspartate (R00480, EC 2.7.2.4). Catalysed by aspartate kinase: OG774_18715.
- 4-Phospho-L-aspartate <=> L-Aspartate 4-semialdehyde. L-Aspartate 4-semialdehyde + Orthophosphate + NADP+ <=> 4-Phospho-L-aspartate + NADPH + H+ (R02291, EC 1.2.1.11). Catalysed by aspartate-semialdehyde dehydrogenase: OG774_18710.
- 2,3-Dihydroxy-p-cumate <=> 2-Hydroxy-3-carboxy-6-oxo-7-methylocta-2,4-dienoate. 2,3-Dihydroxy-p-cumate + Oxygen <=> 2-Hydroxy-3-carboxy-6-oxo-7-methylocta-2,4-dienoate (R05248, EC 1.13.11.-). Catalysed by 2,3-dihydroxy-p-cumate/2,3-dihydroxybenzoate 3,4-dioxygenase: OG774_14475.
- 2-Hydroxy-3-carboxy-6-oxo-7-methylocta-2,4-dienoate <=> 2-Hydroxy-6-oxo-7-methylocta-2,4-dienoate. 2-Hydroxy-3-carboxy-6-oxo-7-methylocta-2,4-dienoate <=> 2-Hydroxy-6-oxo-7-methylocta-2,4-dienoate + CO2 (R05377, EC 4.1.1.-). Catalysed by HCOMODA/2-hydroxy-3-carboxy-muconic semialdehyde decarboxylase: OG774_14490.
- 3-Oxopropanoate <=> Acetyl-CoA. 3-Oxopropanoate + CoA + NAD+ <=> Acetyl-CoA + CO2 + NADH + H+ (R00705, EC 1.2.1.18, 1.2.1.27). Catalysed by malonate-semialdehyde dehydrogenase (acetylating) / methylmalonate-semialdehyde dehydrogenase: OG774_06800, OG774_28080.
- 3-Oxopropanoate <=> Acetyl-CoA. 3-Oxopropanoate + CoA + NADP+ <=> Acetyl-CoA + CO2 + NADPH + H+ (R00706, EC 1.2.1.18). Catalysed by malonate-semialdehyde dehydrogenase (acetylating) / methylmalonate-semialdehyde dehydrogenase: OG774_06800, OG774_28080.
- Glycerone <=> Glycerone phosphate. ATP + Glycerone <=> ADP + Glycerone phosphate (R01011, EC 2.7.1.29). Catalysed by triose/dihydroxyacetone kinase / FAD-AMP lyase (cyclizing): OG774_02710.
- 3-(Methylthio)acryloyl-CoA <=> Methanethiol + Acetaldehyde. 3-(Methylthio)acryloyl-CoA + 2 H2O <=> Acetaldehyde + Methanethiol + CoA + CO2 (R10936, EC 4.2.1.155). Catalysed by (methylthio)acryloyl-CoA hydratase: OG774_06220.
- 4,5-Dihydroxyphthalate <=> 3,4-Dihydroxybenzoate. 4,5-Dihydroxyphthalate <=> 3,4-Dihydroxybenzoate + CO2 (R01635, EC 4.1.1.55). Catalysed by 4,5-dihydroxyphthalate decarboxylase: OG774_28160.
- 3,4-Dihydroxyphthalate <=> 3,4-Dihydroxybenzoate. 3,4-Dihydroxyphthalate <=> 3,4-Dihydroxybenzoate + CO2 (R01634, EC 4.1.1.69). Catalysed by 3,4-dihydroxyphthalate decarboxylase: OG774_28200.
- Acetaldehyde <=> Acetate. Acetaldehyde + NAD+ + H2O <=> Acetate + NADH + H+ (R00710, EC 1.2.1.3). Catalysed by aldehyde dehydrogenase (NAD+): OG774_00100, OG774_13815.
- Acetaldehyde <=> Acetate. Acetaldehyde + NADP+ + H2O <=> Acetate + NADPH + H+ (R00711, EC 1.2.1.-). Catalysed by aldehyde dehydrogenase: OG774_16215.
- Glycolate <=> Glyoxylate. Glycolate + Oxygen <=> Glyoxylate + Hydrogen peroxide (R00475, EC 1.1.3.15). Catalysed by glycolate dehydrogenase FAD-linked subunit: OG774_01155, OG774_10965, OG774_12390; glycolate dehydrogenase FAD-binding subunit: OG774_10970; glycolate dehydrogenase iron-sulfur subunit: OG774_10975.
- Glycolate <=> Glyoxylate. Glycolate + Acceptor <=> Glyoxylate + Reduced acceptor (R00476, EC 1.1.99.14). Catalysed by glycolate dehydrogenase FAD-linked subunit: OG774_01155, OG774_10965, OG774_12390; glycolate dehydrogenase FAD-binding subunit: OG774_10970; glycolate dehydrogenase iron-sulfur subunit: OG774_10975.
- Fumarate + Acetoacetate <=> 4-Fumarylacetoacetate. Acetoacetate + Fumarate <=> 4-Fumarylacetoacetate + H2O (R01364, EC 3.7.1.2). Catalysed by fumarylacetoacetase: fahA (OG774_13475).
- (S)-Malate <=> Glyoxylate. (S)-Malate + CoA <=> Acetyl-CoA + H2O + Glyoxylate (R00472, EC 2.3.3.9). Catalysed by malate synthase: aceB (OG774_10950).
- Pyruvate <=> Phosphoenolpyruvate. ATP + Pyruvate <=> ADP + Phosphoenolpyruvate (R00200, EC 2.7.1.40). Catalysed by pyruvate kinase: pyk (OG774_08485).
- Phosphoenolpyruvate <=> Enolpyruvoyl-2-diphospho-5'-guanosine. Phosphoenolpyruvate + GTP <=> Enolpyruvoyl-2-diphospho-5'-guanosine + Diphosphate (R12646, EC 2.7.7.105). Catalysed by 2-phospho-L-lactate/phosphoenolpyruvate guanylyltransferase: cofC.
- Enolpyruvoyl-2-diphospho-5'-guanosine + 7,8-Didemethyl-8-hydroxy-5-deazariboflavin <=> Dehydro coenzyme F420-0. Enolpyruvoyl-2-diphospho-5'-guanosine + 7,8-Didemethyl-8-hydroxy-5-deazariboflavin <=> GMP + Dehydro coenzyme F420-0 (R12648, EC 2.7.8.28). Catalysed by LPPG:FO 2-phospho-L-lactate transferase: cofD.
- Dehydro coenzyme F420-0 <=> Coenzyme F420-0. Coenzyme F420-0 + FMN <=> Dehydro coenzyme F420-0 + Reduced FMN (R12720, EC 1.3.8.17). Catalysed by dehydro coenzyme F420 reductase / coenzyme F420-0:L-glutamate ligase / coenzyme F420-1:gamma-L-glutamate ligase: OG774_12795.
- Pyruvate <=> Acetyl-CoA. Pyruvate + CoA + NAD+ <=> Acetyl-CoA + CO2 + NADH + H+ (R00209, EC 1.2.1.104). Catalysed by pyruvate dehydrogenase E1 component: aceE (OG774_01680), aceE (OG774_04460), OG774_17770; dihydrolipoyl dehydrogenase: lpdA (OG774_02890), lpdA (OG774_04470); pyruvate dehydrogenase E2 component (dihydrolipoyllysine-residue acetyltransferase): sucB (OG774_02885), OG774_04465.
- Pyruvate + Succinate semialdehyde <=> 2,4-Dihydroxyhept-2-enedioate. Succinate semialdehyde + Pyruvate <=> 2,4-Dihydroxyhept-2-enedioate (R01647, EC 4.1.2.52). Catalysed by 4-hydroxy-2-oxoheptanedioate aldolase: OG774_14810.
- Succinate semialdehyde <=> Succinate. Succinate semialdehyde + NAD+ + H2O <=> Succinate + NADH + H+ (R00713, EC 1.2.1.16). Catalysed by succinate-semialdehyde dehydrogenase / glutarate-semialdehyde dehydrogenase: OG774_03355, OG774_05350.
- Succinate semialdehyde <=> Succinate. Succinate semialdehyde + NADP+ + H2O <=> Succinate + NADPH + H+ (R00714, EC 1.2.1.16, 1.2.1.79). Catalysed by succinate-semialdehyde dehydrogenase / glutarate-semialdehyde dehydrogenase: OG774_03355, OG774_05350.
- (S)-3-Hydroxybutanoyl-CoA <=> Acetoacetyl-CoA. (S)-3-Hydroxybutanoyl-CoA + NADP+ <=> Acetoacetyl-CoA + NADPH + H+ (R01976, EC 1.1.1.157). Catalysed by 3-hydroxybutyryl-CoA dehydrogenase: OG774_08165, OG774_11705.
- 2-Hydroxymuconate semialdehyde <=> 3-Carboxy-2-hydroxymuconate semialdehyde. 2-Hydroxymuconate semialdehyde + CO2 <=> 3-Carboxy-2-hydroxymuconate semialdehyde (R02763, EC 4.1.1.-). Catalysed by HCOMODA/2-hydroxy-3-carboxy-muconic semialdehyde decarboxylase: OG774_14490.
- 4-Methylcatechol <=> 3-Methyl-cis,cis-hexadienedioate. 4-Methylcatechol + Oxygen <=> 3-Methyl-cis,cis-hexadienedioate (R05299, EC 1.13.11.1). Catalysed by catechol 1,2-dioxygenase: OG774_03985, OG774_17390.
- Oxaloacetate <=> Phosphoenolpyruvate. GTP + Oxaloacetate <=> GDP + Phosphoenolpyruvate + CO2 (R00431, EC 4.1.1.32). Catalysed by phosphoenolpyruvate carboxykinase (GTP): OG774_21750.
- Oxaloacetate <=> Phosphoenolpyruvate. ITP + Oxaloacetate <=> IDP + Phosphoenolpyruvate + CO2 (R00726, EC 4.1.1.32). Catalysed by phosphoenolpyruvate carboxykinase (GTP): OG774_21750.
- Adipyl-CoA <=> 5-Carboxy-2-pentenoyl-CoA. Adipyl-CoA + FAD <=> 5-Carboxy-2-pentenoyl-CoA + FADH2 (R06943, EC 1.3.99.-). Catalysed by acyl-CoA dehydrogenase: OG774_08255.
- L-Glutamate <=> L-Glutamine. 2 L-Glutamate + NADP+ <=> L-Glutamine + 2-Oxoglutarate + NADPH + H+ (R00114, EC 1.4.1.13). Catalysed by glutamate synthase (NADPH) large chain: gltB; glutamate synthase (NADPH) small chain: OG774_06275, OG774_09135.
- L-Glutamate <=> 2-Oxoglutarate. L-Glutamate + NAD+ + H2O <=> 2-Oxoglutarate + Ammonia + NADH + H+ (R00243, EC 1.4.1.2). Catalysed by glutamate dehydrogenase: OG774_00035.
- 2-Oxoglutarate <=> Succinyl-CoA. 2-Oxoglutarate + CoA + NAD+ <=> Succinyl-CoA + CO2 + NADH + H+ (R08549, EC 1.2.1.105). Catalysed by dihydrolipoyl dehydrogenase: lpdA; multifunctional 2-oxoglutarate metabolism enzyme: OG774_12475.
- L-Glutamate <=> 4-Aminobutanoate. L-Glutamate <=> 4-Aminobutanoate + CO2 (R00261, EC 4.1.1.15). Catalysed by glutamate decarboxylase: OG774_09145.
- L-Glutamate <=> L-Glutamyl-tRNA(Glu). tRNA(Glu) + L-Glutamate + ATP <=> L-Glutamyl-tRNA(Glu) + Diphosphate + AMP (R05578, EC 6.1.1.17). Catalysed by glutamyl-tRNA synthetase: OG774_05370.
- L-Glutamyl-tRNA(Glu) <=> (S)-4-Amino-5-oxopentanoate. L-Glutamyl-tRNA(Glu) + NADPH + H+ <=> (S)-4-Amino-5-oxopentanoate + tRNA(Glu) + NADP+ (R04109, EC 1.2.1.70). Catalysed by glutamyl-tRNA reductase: OG774_23920.
- (S)-4-Amino-5-oxopentanoate <=> 5-Aminolevulinate. 5-Aminolevulinate <=> (S)-4-Amino-5-oxopentanoate (R02272, EC 5.4.3.8). Catalysed by glutamate-1-semialdehyde 2,1-aminomutase: hemL (OG774_23960), OG774_25585.
- 5-Aminolevulinate <=> Porphobilinogen. 2 5-Aminolevulinate <=> Porphobilinogen + 2 H2O (R00036, EC 4.2.1.24). Catalysed by porphobilinogen synthase: hemB (OG774_23935).
- Porphobilinogen <=> Hydroxymethylbilane. 4 Porphobilinogen + H2O <=> Hydroxymethylbilane + 4 Ammonia (R00084, EC 2.5.1.61). Catalysed by hydroxymethylbilane synthase: hemC (OG774_23925).
- Hydroxymethylbilane <=> Uroporphyrinogen III. Hydroxymethylbilane <=> Uroporphyrinogen III + H2O (R03165, EC 4.2.1.75). Catalysed by uroporphyrinogen-III synthase: OG774_27415; uroporphyrinogen III methyltransferase / synthase: OG774_23930.
- Uroporphyrinogen III <=> Precorrin 2. 2 S-Adenosyl-L-methionine + Uroporphyrinogen III <=> 2 S-Adenosyl-L-homocysteine + Precorrin 2 (R03194, EC 2.1.1.107). Catalysed by uroporphyrin-III C-methyltransferase / precorrin-2 dehydrogenase / sirohydrochlorin ferrochelatase: cobA (OG774_18960); uroporphyrinogen III methyltransferase / synthase: OG774_23930.
- Precorrin 2 <=> Sirohydrochlorin. Precorrin 2 + NAD+ <=> Sirohydrochlorin + NADH + H+ (R03947, EC 1.3.1.76). Catalysed by uroporphyrin-III C-methyltransferase / precorrin-2 dehydrogenase / sirohydrochlorin ferrochelatase: cobA.
- Isocitrate <=> Glyoxylate. Isocitrate <=> Succinate + Glyoxylate (R00479, EC 4.1.3.1). Catalysed by isocitrate/methylisocitrate lyase: aceA (OG774_02435).
- 3-Phospho-D-glycerate <=> 3-Phosphonooxypyruvate. 3-Phospho-D-glycerate + NAD+ <=> 3-Phosphonooxypyruvate + NADH + H+ (R01513, EC 1.1.1.95). Catalysed by D-3-phosphoglycerate dehydrogenase / 2-oxoglutarate reductase: OG774_04400, serA (OG774_07505), serA (OG774_11190), serA (OG774_11870).
- D-Fructose 6-phosphate <=> D-Erythrose 4-phosphate. D-Fructose 6-phosphate + Orthophosphate <=> Acetyl phosphate + D-Erythrose 4-phosphate + H2O (R00761, EC 4.1.2.22). Catalysed by xylulose-5-phosphate/fructose-6-phosphate phosphoketolase: OG774_13460.
- D-Fructose 6-phosphate <=> D-Fructose 1,6-bisphosphate. Diphosphate + D-Fructose 6-phosphate <=> Orthophosphate + D-Fructose 1,6-bisphosphate (R00764, EC 2.7.1.90). Catalysed by ATP-dependent phosphofructokinase / diphosphate-dependent phosphofructokinase: OG774_07280.
- D-Ribose 5-phosphate <=> 5-Phospho-alpha-D-ribose 1-diphosphate. ATP + D-Ribose 5-phosphate <=> AMP + 5-Phospho-alpha-D-ribose 1-diphosphate (R01049, EC 2.7.6.1). Catalysed by ribose-phosphate pyrophosphokinase: OG774_25410.
- Hydrogen sulfide + O-Acetyl-L-serine <=> Acetate + L-Cysteine. O-Acetyl-L-serine + Hydrogen sulfide <=> L-Cysteine + Acetate (R00897, EC 2.5.1.47). Catalysed by cysteine synthase: OG774_29085.
- L-Serine <=> 5,10-Methylenetetrahydromethanopterin. L-Serine + 5,6,7,8-Tetrahydromethanopterin <=> 5,10-Methylenetetrahydromethanopterin + Glycine + H2O (R09099, EC 2.1.2.1). Catalysed by glycine hydroxymethyltransferase: OG774_11985, OG774_13615.
- 2-Phospho-D-glycerate <=> 3-Phospho-D-glycerate (R01518, EC 5.4.2.11, 5.4.2.12). Catalysed by 2,3-bisphosphoglycerate-dependent phosphoglycerate mutase: OG774_23830; 2,3-bisphosphoglycerate-independent phosphoglycerate mutase: OG774_07560.
- alpha-D-Glucose 6-phosphate <=> beta-D-Fructose 6-phosphate (R02740, EC 5.3.1.9). Catalysed by glucose-6-phosphate isomerase: OG774_05675.
- Toluate <=> cis-1,2-Dihydroxy-4-methylcyclohexa-3,5-diene-1-carboxylate. Toluate + Oxygen + NADPH + H+ <=> cis-1,2-Dihydroxy-4-methylcyclohexa-3,5-diene-1-carboxylate + NADP+ (R05291, EC 1.14.12.-). Catalysed by benzoate/toluate 1,2-dioxygenase subunit alpha: benA.
- cis-1,2-Dihydroxy-4-methylcyclohexa-3,5-diene-1-carboxylate <=> 4-Methylcatechol. cis-1,2-Dihydroxy-4-methylcyclohexa-3,5-diene-1-carboxylate + NADP+ <=> 4-Methylcatechol + CO2 + NADPH + H+ (R05293, EC 1.3.1.67). Catalysed by dihydroxycyclohexadiene carboxylate dehydrogenase: OG774_03995.
- Homogentisate <=> 4-Maleylacetoacetate. Homogentisate + Oxygen <=> 4-Maleylacetoacetate (R02519, EC 1.13.11.5). Catalysed by homogentisate 1,2-dioxygenase: OG774_13470.
- Benzene-1,2,4-triol <=> 2-Maleylacetate. Benzene-1,2,4-triol + Oxygen <=> 2-Maleylacetate (R03891, EC 1.13.11.37). Catalysed by hydroxyquinol 1,2-dioxygenase: OG774_14370, OG774_24985.
- Benzene-1,2,4-triol <=> 3-Hydroxy-cis,cis-muconate. Benzene-1,2,4-triol + Oxygen <=> 3-Hydroxy-cis,cis-muconate (R04061, EC 1.13.11.37). Catalysed by hydroxyquinol 1,2-dioxygenase: OG774_14370, OG774_24985.
- 2,5-Dihydroxybenzoate <=> Maleylpyruvate. 2,5-Dihydroxybenzoate + Oxygen <=> Maleylpyruvate (R02656, EC 1.13.11.4). Catalysed by gentisate 1,2-dioxygenase: OG774_14280.
- Maleylpyruvate <=> 3-Fumarylpyruvate (R03868, EC 5.2.1.4). Catalysed by maleylpyruvate isomerase: OG774_03980.
- Phenol <=> Catechol. Phenol + Oxygen + NADPH + H+ <=> Catechol + NADP+ + H2O (R00815, EC 1.14.13.7). Catalysed by phenol 2-monooxygenase (NADPH): OG774_13800.
- Phenol <=> Phenolic phosphate. Phenol + ATP + H2O <=> Phenolic phosphate + AMP + Orthophosphate (R05625, EC 2.7.1.238). Catalysed by phenol phosphorylase subunit alpha: OG774_21235; phenol phosphorylase subunit beta: OG774_07835, OG774_07930.
- 3,4-Dihydroxybenzoate <=> 3-Carboxy-cis,cis-muconate. 3,4-Dihydroxybenzoate + Oxygen <=> 3-Carboxy-cis,cis-muconate (R01631, EC 1.13.11.3). Catalysed by protocatechuate 3,4-dioxygenase, alpha subunit: pcaG (OG774_16675); protocatechuate 3,4-dioxygenase, beta subunit: pcaH (OG774_16680).
- Formate <=> CO2. Formate + NAD+ <=> H+ + CO2 + NADH (R00519, EC 1.17.1.9). Catalysed by formate dehydrogenase: OG774_02485; formate dehydrogenase major subunit: OG774_01195, OG774_29720.
- 4-Hydroxybenzoate <=> 3,4-Dihydroxybenzoate. 4-Hydroxybenzoate + Oxygen + NADPH + H+ <=> 3,4-Dihydroxybenzoate + NADP+ + H2O (R01298, EC 1.14.13.2). Catalysed by p-hydroxybenzoate 3-monooxygenase: OG774_14415, OG774_16670.
- Benzoyl-CoA <=> 2,3-Epoxy-2,3-dihydrobenzoyl-CoA. Benzoyl-CoA + NADPH + H+ + Oxygen <=> 2,3-Epoxy-2,3-dihydrobenzoyl-CoA + NADP+ + H2O (R09555, EC 1.14.13.208). Catalysed by benzoyl-CoA 2,3-epoxidase subunit B: boxB (OG774_01100).
- 2,3-Dihydroxybenzoate <=> Catechol. 2,3-Dihydroxybenzoate <=> Catechol + CO2 (R00821, EC 4.1.1.46). Catalysed by 2,3-dihydroxybenzoate decarboxylase: OG774_24980.
- 2,3-Dihydroxybenzoate <=> 3-Carboxy-2-hydroxymuconate semialdehyde. 2,3-Dihydroxybenzoate + Oxygen <=> 3-Carboxy-2-hydroxymuconate semialdehyde (R01507, EC 1.13.11.14). Catalysed by 2,3-dihydroxy-p-cumate/2,3-dihydroxybenzoate 3,4-dioxygenase: OG774_14475.
- 3-Hydroxybenzoate <=> 2,5-Dihydroxybenzoate. 3-Hydroxybenzoate + Oxygen + NADH + H+ <=> 2,5-Dihydroxybenzoate + NAD+ + H2O (R02589, EC 1.14.13.24). Catalysed by 3-hydroxybenzoate 6-monooxygenase: OG774_23460.
- Benzoate <=> (1R,6S)-1,6-Dihydroxycyclohexa-2,4-diene-1-carboxylate. Benzoate + NADPH + H+ + Oxygen <=> (1R,6S)-1,6-Dihydroxycyclohexa-2,4-diene-1-carboxylate + NADP+ (R05622, EC 1.14.12.10). Catalysed by benzoate/toluate 1,2-dioxygenase subunit alpha: benA.
- 2,3-Dihydroxytoluene <=> 2-Hydroxy-6-keto-2,4-heptadienoate. 2,3-Dihydroxytoluene + Oxygen <=> 2-Hydroxy-6-keto-2,4-heptadienoate (R04089, EC 1.13.11.2). Catalysed by catechol 2,3-dioxygenase: OG774_08030, OG774_08035.
- (2R,3S)-2,3-Dimethylmalate <=> Pyruvate. (2R,3S)-2,3-Dimethylmalate <=> Propanoate + Pyruvate (R01355, EC 4.1.3.32). Catalysed by 2,3-dimethylmalate lyase: OG774_01265.
- Formaldehyde <=> Formate. Formaldehyde + NAD+ + H2O <=> Formate + NADH + H+ (R00604, EC 1.2.1.46). Catalysed by glutathione-independent formaldehyde dehydrogenase: fdhA (OG774_10160).
- Formaldehyde <=> Formate. 2 Formaldehyde + H2O <=> Formate + Methanol (R00614, EC 1.2.98.1). Catalysed by formaldehyde dismutase / methanol dehydrogenase: mdo (OG774_15480).
- Methylamine <=> N-Methyl-L-glutamate. Methylamine + L-Glutamate <=> Ammonia + N-Methyl-L-glutamate (R01586, EC 2.1.1.21). Catalysed by methylamine---glutamate N-methyltransferase subunit A: OG774_04355, OG774_13690; methylamine---glutamate N-methyltransferase subunit B: OG774_04350, OG774_13685; methylamine---glutamate N-methyltransferase subunit C: OG774_04345, OG774_13680.
- N-Methyl-L-glutamate <=> Formaldehyde. N-Methyl-L-glutamate + Acceptor + H2O <=> L-Glutamate + Formaldehyde + Reduced acceptor (R00609, EC 1.5.99.5). Catalysed by methylglutamate dehydrogenase subunit B: OG774_13740; methylglutamate dehydrogenase subunit D: OG774_13750.
- 3-Cresol <=> 2,3-Dihydroxytoluene. 3-Cresol + Oxygen + NADPH + H+ <=> 2,3-Dihydroxytoluene + NADP+ + H2O (R03566, EC 1.14.13.7). Catalysed by phenol 2-monooxygenase (NADPH): OG774_13800.
- D-Gluconic acid <=> 6-Phospho-D-gluconate. ATP + D-Gluconic acid <=> ADP + 6-Phospho-D-gluconate (R01737, EC 2.7.1.12). Catalysed by gluconokinase: OG774_29730.
- L-Aspartate 4-semialdehyde <=> (2S,4S)-4-Hydroxy-2,3,4,5-tetrahydrodipicolinate. L-Aspartate 4-semialdehyde + Pyruvate <=> (2S,4S)-4-Hydroxy-2,3,4,5-tetrahydrodipicolinate + H2O (R10147, EC 4.3.3.7). Catalysed by 4-hydroxy-tetrahydrodipicolinate synthase: dapA (OG774_03310), OG774_28705.
- 3-Hydroxypimeloyl-CoA <=> 3-Oxopimeloyl-CoA. 3-Hydroxypimeloyl-CoA + NAD+ <=> 3-Oxopimeloyl-CoA + NADH + H+ (R05305, EC 1.1.1.35). Catalysed by 3-hydroxyacyl-CoA dehydrogenase / enoyl-CoA hydratase / 3-hydroxybutyryl-CoA epimerase: OG774_24305.
- 3-Oxopimeloyl-CoA <=> Glutaryl-CoA. 3-Oxopimeloyl-CoA + CoA <=> Glutaryl-CoA + Acetyl-CoA (R05586, EC 2.3.1.16). Catalysed by acetyl-CoA acyltransferase: OG774_14245.
- Xanthine <=> Urate. Xanthine + NAD+ + H2O <=> Urate + NADH + H+ (R02103, EC 1.17.1.4). Catalysed by xanthine dehydrogenase YagR molybdenum-binding subunit: OG774_26265; xanthine dehydrogenase YagS FAD-binding subunit: OG774_26270; xanthine dehydrogenase YagT iron-sulfur-binding subunit: OG774_26275.
- (S)-Allantoin <=> Allantoate. (S)-Allantoin + H2O <=> Allantoate (R02425, EC 3.5.2.5). Catalysed by allantoinase: OG774_18245.
- Urea <=> HCO3- + Ammonia. Urea + 2 H2O <=> HCO3- + 2 Ammonia (R13420, EC 3.5.1.5). Catalysed by urease subunit alpha: ureC (OG774_03870), OG774_25050; urease subunit gamma/beta: OG774_03875, ureA (OG774_25055).
- Ammonia <=> L-Glutamine. ATP + L-Glutamate + Ammonia <=> ADP + Orthophosphate + L-Glutamine (R00253, EC 6.3.1.2). Catalysed by glutamine synthetase: glnA (OG774_02815), glnA (OG774_02845), OG774_09560, glnT (OG774_13730).
- Acrylic acid <=> Acrylamide. Acrylic acid + Ammonia <=> Acrylamide + H2O (R05551, EC 3.5.1.4). Catalysed by amidase: OG774_00070, OG774_08370, OG774_18155, OG774_19365, OG774_20325.
- Acrylamide <=> Acrylonitrile. Acrylamide <=> Acrylonitrile + H2O (R05379, EC 4.2.1.84). Catalysed by nitrile hydratase subunit alpha: nthA (OG774_02225), OG774_02250, nthA (OG774_20335); nitrile hydratase subunit beta: nthB (OG774_02220), nthB (OG774_20330).
- 3'-Phosphoadenylyl sulfate <=> Adenylyl sulfate. 3'-Phosphoadenylyl sulfate + H2O <=> Adenylyl sulfate + Orthophosphate (R00508, EC 3.1.3.7). Catalysed by 3'(2'), 5'-bisphosphate nucleotidase: OG774_09555.
- Sulfite <=> Sulfate. Sulfite + Oxygen + H2O <=> Sulfate + Hydrogen peroxide (R00533, EC 1.8.3.1). Catalysed by sulfite oxidase: OG774_16385.
- O-Succinyl-L-homoserine + Hydrogen sulfide <=> L-Homocysteine + Succinate (R01288, EC 2.5.1.48). Catalysed by cystathionine gamma-synthase: OG774_26725.
- 3-Oxoadipate <=> 2-Maleylacetate. 3-Oxoadipate + NAD+ <=> 2-Maleylacetate + NADH + H+ (R02988, EC 1.3.1.32). Catalysed by maleylacetate reductase: OG774_24990.
- 3-Oxoadipate <=> 2-Maleylacetate. 3-Oxoadipate + NADP+ <=> 2-Maleylacetate + NADPH + H+ (R02989, EC 1.3.1.32). Catalysed by maleylacetate reductase: OG774_24990.
- Thiosulfate <=> Sulfite. Thiosulfate + Cyanide ion <=> Sulfite + Thiocyanate (R01931, EC 2.8.1.1). Catalysed by thiosulfate/3-mercaptopyruvate sulfurtransferase: OG774_09695, OG774_20345, OG774_22325.
- Parapyruvate <=> Pyruvate. Parapyruvate <=> 2 Pyruvate (R00008, EC 4.1.3.17). Catalysed by 4-hydroxy-4-methyl-2-oxoglutarate aldolase: OG774_12315.
- D-Glucose 1-phosphate <=> UDP-glucose. UTP + D-Glucose 1-phosphate <=> Diphosphate + UDP-glucose (R00289, EC 2.7.7.9). Catalysed by UTP--glucose-1-phosphate uridylyltransferase: OG774_13110.
- UDP-glucose <=> UDP-glucuronate. UDP-glucose + H2O + 2 NAD+ <=> UDP-glucuronate + 2 NADH + 2 H+ (R00286, EC 1.1.1.22). Catalysed by UDPglucose 6-dehydrogenase: OG774_25675.
- 4-Carboxy-4-hydroxy-2-oxoadipate <=> Pyruvate + Oxaloacetate. 4-Carboxy-4-hydroxy-2-oxoadipate <=> Oxaloacetate + Pyruvate (R00350, EC 4.1.3.17). Catalysed by 4-hydroxy-4-methyl-2-oxoglutarate aldolase: OG774_12315.
- O-Phospho-L-serine <=> L-Serine. O-Phospho-L-serine + H2O <=> L-Serine + Orthophosphate (R00582, EC 3.1.3.3). Catalysed by phosphoserine phosphatase: serB (OG774_27745).
- Ethanol <=> Acetaldehyde. Ethanol + NADP+ <=> Acetaldehyde + NADPH + H+ (R00746, EC 1.1.1.2). Catalysed by alcohol dehydrogenase (NADP+): OG774_28000.
- D-Fructose 1-phosphate <=> Glycerone phosphate. D-Fructose 1-phosphate <=> Glycerone phosphate + D-Glyceraldehyde (R02568, EC 4.1.2.13). Catalysed by fructose-bisphosphate aldolase, class I: OG774_01960, OG774_15430; fructose-bisphosphate aldolase, class II: fbaA.
- alpha-D-Glucose <=> beta-D-Glucose (R01602, EC 5.1.3.3). Catalysed by aldose 1-epimerase: OG774_14930.
- D-Glucono-1,5-lactone <=> D-Gluconic acid. D-Glucono-1,5-lactone + H2O <=> D-Gluconic acid (R01519, EC 3.1.1.17). Catalysed by gluconolactonase: OG774_01025.
- beta-D-Glucose <=> beta-D-Glucose 6-phosphate. ATP + beta-D-Glucose <=> ADP + beta-D-Glucose 6-phosphate (R01600, EC 2.7.1.2). Catalysed by glucokinase: OG774_03070, OG774_08685.
- alpha-D-Glucose <=> alpha-D-Glucose 6-phosphate. ATP + alpha-D-Glucose <=> ADP + alpha-D-Glucose 6-phosphate (R01786, EC 2.7.1.2). Catalysed by glucokinase: OG774_03070, OG774_08685.
- Butanal <=> Butanoyl-CoA. Butanal + CoA + NAD+ <=> Butanoyl-CoA + NADH + H+ (R01172, EC 1.2.1.10). Catalysed by acetaldehyde dehydrogenase: OG774_07870.
- Butanoyl-CoA <=> Crotonoyl-CoA. Butanoyl-CoA + NADP+ <=> Crotonoyl-CoA + NADPH + H+ (R09738, EC 1.3.1.86). Catalysed by crotonyl-CoA reductase: ccrA (OG774_11685).
- myo-Inositol <=> 2,4,6/3,5-Pentahydroxycyclohexanone. myo-Inositol + NAD+ <=> 2,4,6/3,5-Pentahydroxycyclohexanone + NADH + H+ (R01183, EC 1.1.1.18). Catalysed by myo-inositol 2-dehydrogenase / D-chiro-inositol 1-dehydrogenase: OG774_06810.
- 2,4,6/3,5-Pentahydroxycyclohexanone <=> 3D-3,5/4-Trihydroxycyclohexane-1,2-dione. 2,4,6/3,5-Pentahydroxycyclohexanone <=> 3D-3,5/4-Trihydroxycyclohexane-1,2-dione + H2O (R02782, EC 4.2.1.44). Catalysed by inosose dehydratase: OG774_06815.
- 3D-3,5/4-Trihydroxycyclohexane-1,2-dione <=> 5-Deoxy-D-glucuronate. 3D-3,5/4-Trihydroxycyclohexane-1,2-dione + H2O <=> 5-Deoxy-D-glucuronate (R08603, EC 3.7.1.22). Catalysed by 3D-(3,5/4)-trihydroxycyclohexane-1,2-dione acylhydrolase (decyclizing): iolD (OG774_06820).
- 5-Deoxy-D-glucuronate <=> 2-Deoxy-5-keto-D-gluconic acid (R08503, EC 5.3.1.30). Catalysed by 5-deoxy-glucuronate isomerase: iolB (OG774_06825).
- 2-Deoxy-5-keto-D-gluconic acid <=> 2-Deoxy-5-keto-D-gluconic acid 6-phosphate. 2-Deoxy-5-keto-D-gluconic acid + ATP <=> 2-Deoxy-5-keto-D-gluconic acid 6-phosphate + ADP (R05661, EC 2.7.1.92). Catalysed by 5-dehydro-2-deoxygluconokinase: iolC (OG774_06835).
- 4-Methoxybenzoate <=> 4-Hydroxybenzoate. 4-Methoxybenzoate + Reduced acceptor + Oxygen <=> 4-Hydroxybenzoate + Formaldehyde + Acceptor + H2O (R01306, EC 1.14.99.15). Catalysed by 4-methoxybenzoate monooxygenase (O-demethylating): OG774_04290, OG774_28210.
- Benzoyl phosphate <=> Benzoate. Benzoyl phosphate + H2O <=> Benzoate + Orthophosphate (R01421, EC 3.6.1.7). Catalysed by acylphosphatase: OG774_08570.
- Cholesterol <=> Cholest-4-en-3-one. Cholesterol + Oxygen <=> Cholest-4-en-3-one + Hydrogen peroxide (R01459, EC 1.1.3.6). Catalysed by cholesterol oxidase: OG774_20135, OG774_24315.
- Cholest-4-en-3-one <=> (25R)-3-Oxocholest-4-en-26-oate. Cholest-4-en-3-one + 6 Reduced [2Fe-2S] ferredoxin + 3 Oxygen <=> (25R)-3-Oxocholest-4-en-26-oate + 6 Oxidized [2Fe-2S] ferredoxin + 4 H2O (R11361, EC 1.14.15.28). Catalysed by cholest-4-en-3-one 26-monooxygenase: OG774_13860.
- Pyridoxine <=> Pyridoxal. Pyridoxine + NADP+ <=> Pyridoxal + NADPH + H+ (R01708, EC 1.1.1.65). Catalysed by pyridoxine 4-dehydrogenase: OG774_02645, OG774_20815.
- Pyridoxamine <=> Pyridoxal. Pyridoxamine + H2O + Oxygen <=> Pyridoxal + Ammonia + Hydrogen peroxide (R01710, EC 1.4.3.5). Catalysed by pyridoxamine 5'-phosphate oxidase: pdxH (OG774_14945).
